A KEGG organism pathway
Organism: Novosphingobium sp. THN1 (Prokaryotes > Bacteria > Alphaproteobacteria > Novosphingobium)
Projected from a reference pathway through KEGG orthologs, so not all of it need apply to this organism.
Only part of this genome's gene assignments is listed here.

## Reaction sequence 1
1) Phosphoenolpyruvate + CO2 => Oxaloacetate. Orthophosphate + Oxaloacetate <=> H2O + Phosphoenolpyruvate + CO2 (R00345, EC 4.1.1.31). Catalysed by phosphoenolpyruvate carboxylase: C7W88_15215.
2) Oxaloacetate => (S)-Malate. (S)-Malate + NAD+ <=> Oxaloacetate + NADH + H+ (R00342, EC 1.1.1.37). Catalysed by malate dehydrogenase: mdh (C7W88_10075).

## Reaction sequence 2
1) (S)-Malate <=> Pyruvate + CO2. (S)-Malate + NADP+ <=> Pyruvate + CO2 + NADPH + H+ (R00216, EC 1.1.1.40). Catalysed by malate dehydrogenase (oxaloacetate-decarboxylating)(NADP+): C7W88_04255.
2) Pyruvate => Phosphoenolpyruvate. ATP + Pyruvate + Orthophosphate <=> AMP + Phosphoenolpyruvate + Diphosphate (R00206, EC 2.7.9.1). Catalysed by pyruvate, orthophosphate dikinase: C7W88_13905.

## Reaction sequence 3 (genes listed for only part of it)
1) CO2 + D-Ribulose 1,5-bisphosphate => 3-Phospho-D-glycerate. Reaction R00024.
2) 3-Phospho-D-glycerate => 3-Phospho-D-glyceroyl phosphate. ATP + 3-Phospho-D-glycerate <=> ADP + 3-Phospho-D-glyceroyl phosphate (R01512, EC 2.7.2.3). Catalysed by phosphoglycerate kinase: pgk (C7W88_13170).
3) 3-Phospho-D-glyceroyl phosphate => D-Glyceraldehyde 3-phosphate. D-Glyceraldehyde 3-phosphate + Orthophosphate + NAD+ <=> 3-Phospho-D-glyceroyl phosphate + NADH + H+ (R01061, EC 1.2.1.12). Catalysed by glyceraldehyde 3-phosphate dehydrogenase (phosphorylating): gap (C7W88_13160).
4) D-Glyceraldehyde 3-phosphate => Glycerone phosphate. Reaction R01015.
5) D-Glyceraldehyde 3-phosphate + Glycerone phosphate => D-Fructose 1,6-bisphosphate. D-Fructose 1,6-bisphosphate <=> Glycerone phosphate + D-Glyceraldehyde 3-phosphate (R01068, EC 4.1.2.13). Catalysed by fructose-bisphosphate aldolase, class I: C7W88_13175.
6) D-Fructose 1,6-bisphosphate => D-Fructose 6-phosphate. D-Fructose 1,6-bisphosphate + H2O <=> D-Fructose 6-phosphate + Orthophosphate (R00762, EC 3.1.3.11). Catalysed by fructose-1,6-bisphosphatase II / sedoheptulose-1,7-bisphosphatase: glpX (C7W88_06035).
7) D-Fructose 6-phosphate + D-Glyceraldehyde 3-phosphate <=> D-Erythrose 4-phosphate + D-Xylulose 5-phosphate (R01067, EC 2.2.1.1). Catalysed by transketolase: tkt (C7W88_13155).
8) D-Erythrose 4-phosphate + Glycerone phosphate => Sedoheptulose 1,7-bisphosphate. Sedoheptulose 1,7-bisphosphate <=> Glycerone phosphate + D-Erythrose 4-phosphate (R01829, EC 4.1.2.13). Catalysed by fructose-bisphosphate aldolase, class I: C7W88_13175.
9) From the product of step 7: D-Erythrose 4-phosphate + D-Fructose 6-phosphate => Sedoheptulose 7-phosphate + D-Glyceraldehyde 3-phosphate. Sedoheptulose 7-phosphate + D-Glyceraldehyde 3-phosphate <=> D-Erythrose 4-phosphate + D-Fructose 6-phosphate (R08575, EC 2.2.1.2). Catalysed by transaldolase: fsa (C7W88_14970).
10) From the product of step 8: Sedoheptulose 1,7-bisphosphate => Sedoheptulose 7-phosphate. Sedoheptulose 1,7-bisphosphate + H2O <=> Sedoheptulose 7-phosphate + Orthophosphate (R01845, EC 3.1.3.11, 3.1.3.37). Catalysed by fructose-1,6-bisphosphatase II / sedoheptulose-1,7-bisphosphatase: glpX.
11) Sedoheptulose 7-phosphate + D-Glyceraldehyde 3-phosphate <=> D-Ribose 5-phosphate + D-Xylulose 5-phosphate (R01641, EC 2.2.1.1). Catalysed by transketolase: tkt.
12) D-Ribose 5-phosphate <=> D-Ribulose 5-phosphate (R01056, EC 5.3.1.6). Catalysed by ribose 5-phosphate isomerase B: rpiB (C7W88_14165).
13) From the product of step 11: D-Xylulose 5-phosphate => D-Ribulose 5-phosphate. D-Ribulose 5-phosphate <=> D-Xylulose 5-phosphate (R01529, EC 5.1.3.1). Catalysed by ribulose-phosphate 3-epimerase: C7W88_05605.
14) D-Ribulose 5-phosphate => D-Ribulose 1,5-bisphosphate. Reaction R01523.

## Further reactions
Oxaloacetate => Phosphoenolpyruvate. ATP + Oxaloacetate <=> ADP + Phosphoenolpyruvate + CO2 (R00341, EC 4.1.1.49). Catalysed by phosphoenolpyruvate carboxykinase (ATP): C7W88_07450.

This pathway is Carbon fixation in photosynthetic organisms - Novosphingobium sp. THN1.
KEGG pathway not00710
Class: Metabolism > Energy metabolism

## Modules complete in this genome
CAM (Crassulacean acid metabolism), dark (M00168)
CAM (Crassulacean acid metabolism), light (M00169)
